Purine synthesis in Salmonella enterica subsp enterica serovar Enteritidis str CHS44
Subsystem of AGORA2 Salmonella enterica subsp enterica serovar Enteritidis str CHS44, a genome-scale metabolic model of Salmonella enterica subsp enterica serovar Enteritidis str CHS44, version 2.01. It holds 13 reactions and 14 genes.

1. adenylsuccinate lyase (ADSL1r), EC 4.3.2.2
   N6-(1,2-Dicarboxyethyl)-AMP <=> AMP + Fumarate  (cytosol)
   Genes: (SEECHS44_RS32760 or WP_000423759.1) or (SEECHS44_RS32760 or WP_000423759.1)

2. adenylosuccinate lyase (ADSL2r), EC 4.3.2.2
   (S)-2-[5-Amino-1-(5-phospho-D-ribosyl)imidazole-4-carboxamido]succinate <=> 5-Amino-1-(5-Phospho-D-ribosyl)imidazole-4-carboxamide + Fumarate  (cytosol)
   Genes: (WP_000423759.1 or SEECHS44_RS32760) or (WP_000423759.1 or SEECHS44_RS32760)

3. Phosphoribosylaminoimidazolecarboxamide Formyltransferase (AICART), EC 2.1.2.3
   10-Formyltetrahydrofolate + 5-Amino-1-(5-Phospho-D-ribosyl)imidazole-4-carboxamide <=> 5-Formamido-1-(5-phospho-D-ribosyl)imidazole-4-carboxamide + 5,6,7,8-Tetrahydrofolate  (cytosol)
   Genes: 702979.3.3723_12.peg

4. IMP Cyclohydrolase (IMPC), EC 2.1.2.3, 3.5.4.10
   H2O + IMP <=> 5-Formamido-1-(5-phospho-D-ribosyl)imidazole-4-carboxamide  (cytosol)
   Genes: 702979.3.3723_12.peg

5. Glutamine Phosphoribosyldiphosphate Amidotransferase (GLUPRT), EC 2.4.2.14
   L-glutamine + H2O + 5-Phospho-alpha-D-ribose 1-diphosphate => L-glutamate + Diphosphate + 5-Phospho-beta-D-ribosylamine  (cytosol)
   Genes: 702979.3.1622.peg

6. phosphoribosylglycinamide synthetase (PRAGS), EC 6.3.4.13
   ATP + Glycine + 5-Phospho-beta-D-ribosylamine => ADP + N1-(5-Phospho-D-ribosyl)glycinamide + H+ + phosphate  (cytosol)
   Genes: 702979.3.3724.peg

7. phosphoribosylglycinamide formyltransferase, irreversible (GARFTi), EC 2.1.2.2
   10-Formyltetrahydrofolate + N1-(5-Phospho-D-ribosyl)glycinamide => N2-Formyl-N1-(5-phospho-D-ribosyl)glycinamide + H+ + 5,6,7,8-Tetrahydrofolate  (cytosol)
   Genes: 702979.3.1651_4.peg or 702979.3.3005_3.peg

8. Phosphoribosylformylglycinamidine Synthase (PRFGS), EC 6.3.5.3
   ATP + N2-Formyl-N1-(5-phospho-D-ribosyl)glycinamide + L-glutamine + H2O => ADP + 2-(Formamido)-N1-(5-phospho-D-ribosyl)acetamidine + L-glutamate + H+ + phosphate  (cytosol)
   Genes: 702979.3.4680_5_6.peg or 702979.3.4680_5_6.peg

9. phosphoribosylaminoimidazole synthase (PRAIS), EC 6.3.3.1
   ATP + 2-(Formamido)-N1-(5-phospho-D-ribosyl)acetamidine => ADP + 5-amino-1-(5-phospho-D-ribosyl)imidazole + 2 H+ + phosphate  (cytosol)
   Genes: 702979.3.3006_8.peg

10. Phosphoribosylaminoimidazole carboxylase (AIRC4), EC 4.1.1.21
   5-amino-1-(5-phospho-D-ribosyl)imidazole + ATP + Bicarbonate => 5-amino-1-(5-phospho-D-ribosyl)imidazole-4-carboxylate + ADP + H+ + phosphate  (cytosol)
   Genes: 702979.3.1445_15.peg

11. phosphoribosylaminoimidazolesuccinocarboxamide synthase (PRASCSi), EC 6.3.2.6
   5-amino-1-(5-phospho-D-ribosyl)imidazole-4-carboxylate + L-aspartate + ATP => (S)-2-[5-Amino-1-(5-phospho-D-ribosyl)imidazole-4-carboxamido]succinate + ADP + H+ + phosphate  (cytosol)
   Genes: 702979.3.3022_10.peg

12. GAR transformylase-T (GART), EC 2.1.2.-
   ATP + Formate + N1-(5-Phospho-D-ribosyl)glycinamide => ADP + N2-Formyl-N1-(5-phospho-D-ribosyl)glycinamide + H+ + phosphate  (cytosol)
   Genes: SEECHS44_RS32255 or WP_000173418.1

13. Insosine Kinase (INSK), EC 2.7.1.73
   ATP + Inosine => ADP + H+ + IMP  (cytosol)
   Genes: SEECHS44_RS31480